Inorganic Ion Transport and Metabolism in Limosilactobacillus fermentum IFO 3956
Subsystem of KBase model GCF_000010145.1, a genome-scale metabolic model of Limosilactobacillus fermentum IFO 3956. It holds 8 reactions and 11 genes.
The model file names no subsystems; reactions are grouped by the subsystem or pathway that their identifiers have in BiGG, VMH, KEGG or MetaCyc, so a group may be only a fragment of its pathway.

- H+ [extracellular space] + Nitrite [extracellular space] <=> H+ [cytosol] + Nitrite [cytosol]. nitrite transport in via proton symport, reversible, encoded by LAF_RS06220.
- H2O [cytosol] + ATP [cytosol] + Cd2+ [cytosol] => ADP [cytosol] + Phosphate [cytosol] + H+ [cytosol] + Cd2+ [extracellular space]. Cadmium-translocating P-type ATPase (EC 3.6.3.3, 3.6.3.46, 3.A.3.-.-), encoded by LAF_RS09685 and LAF_RS00750.
- H2O [cytosol] + ATP [cytosol] + Fe2+ [extracellular space] => ADP [cytosol] + Phosphate [cytosol] + H+ [cytosol] + Fe2+ [cytosol]. iron (II) transport via ABC system, encoded by LAF_RS06320.
- H2O [cytosol] + ATP [cytosol] + Phosphate [extracellular space] <=> ADP [cytosol] + 2 Phosphate [cytosol] + H+ [cytosol]. phosphate-transporting ATPase (EC 3.6.3.27, 3.A.1.7.-, 7.3.2.1), encoded by LAF_RS06995 and LAF_RS07010 and LAF_RS07000 and LAF_RS07005.
- H2O [cytosol] + ATP [cytosol] + Zn2+ [extracellular space] => ADP [cytosol] + Phosphate [cytosol] + Zn2+ [cytosol] + H+ [cytosol]. zinc transport via ABC system (EC 3.A.1.15.-, 7.2.2.s), encoded by LAF_RS01095 and LAF_RS01100 and LAF_RS01105.
- H2O [cytosol] + ATP [cytosol] + fe3 [extracellular space] => ADP [cytosol] + Phosphate [cytosol] + H+ [cytosol] + fe3 [cytosol]. ATP phosphohydrolase (ferric-ion-transporting) (EC 3.6.3.30, 7.2.2.e), no gene assigned.
- H2O [cytosol] + ATP [cytosol] + Hg2+ [cytosol] => ADP [cytosol] + Phosphate [cytosol] + H+ [cytosol] + Hg2+ [extracellular space]. Mercury (Hg+2) ABC transporter, encoded by LAF_RS09685 and LAF_RS00750.
- Sulfate + H+ => 2 O2 + H2S in the cytosol. Hydrogen sulfide oxidation, no gene assigned.

Genes: LAF_RS06220, LAF_RS09685, LAF_RS00750, LAF_RS06320, LAF_RS06995, LAF_RS07010, LAF_RS07000, LAF_RS07005, LAF_RS01095, LAF_RS01100, LAF_RS01105